One subsystem of AGORA 1.03 Bacteroides sp. 2_2_4, a genome-scale metabolic model of Bacteroides sp. 2_2_4: 3 reactions and 3 genes.

1. NADPH protein-disulfide oxidoreductase
   Nicotinamide adenine dinucleotide phosphate + Protein dithiol ⇌ proton + Nicotinamide adenine dinucleotide phosphate - reduced + Protein disulfide  (cytosol)
   Genes: 469590.5.peg.1005 or 469590.5.peg.2234

2. RE3351C
   5-Hydroxyisourate + Water ⇌ (R)-Allantoin + carbon dioxide  (cytosol)

3. Peptide-methionine thioredoxin-disulfide S-oxidoreductase
   Water + Peptide-L-methionine + Oxidized thioredoxin ⇌ Peptide-L-methionine (R)-S-oxide + Reduced thioredoxin  (cytosol)
   Genes: 469590.5.peg.389

Genes: 469590.5.peg.1005, 469590.5.peg.2234, 469590.5.peg.389

Subsystem: Others